# De Novo Triacylglycerol Biosynthesis TG(20:0/a-15:0/a-21:0) (SMP0109301, PW110344)

Organism: Bos taurus
Category: Metabolite Pathway / Metabolic
Propagated by homology from SMP0033969

## Summary
A triglyceride (TG, triacylglycerol, TAG, or triacylglyceride) is an ester derived from glycerol and three fatty acids. Triglycerides are the main constituents of body fat in humans and other animals, as well as vegetable fat. They are also present in the blood to enable the bidirectional transference of adipose fat and blood glucose from the liver, and are a major component of human skin oils (Wikipedia). De novo biosynthesis of triglycerides is also known as the phosphatidic acid pathway, and it is mainly associated with the liver and adipose tissue. All membrane-localized enzymes are coloured dark green in the image. First, dihydroxyacetone phosphate (or glycerone phosphate) from glycolysis is used by the cytosolic enzyme glycerol-3-phosphate dehydrogenase [NAD(+)] to synthesize sn-glycerol 3-phosphate. Second, the mitochondrial outer membrane enzyme glycerol-3-phosphate acyltransferase esterifies an acyl-group to the sn-1 position of sn-glycerol 3-phosphate to form 1-acyl-sn-glycerol 3-phosphate (lysophosphatidic acid or LPA). The next three steps are localized to the endoplasmic reticulum membrane. The enzyme 1-acyl-sn-glycerol-3-phosphate acyltransferase converts LPA into phosphatidic acid (1,2-diacyl-sn-glycerol 3-phosphate) by esterifying an acyl-group to the sn-2 position of the glycerol backbone. Next, magnesium-dependent phosphatidate phosphatase catalyzes the conversion of phosphatidic acid into diacylglycerol. Last, the enzyme diacylglycerol O-acyltransferase synthesizes triacylglycerol from diacylglycerol and a fatty acyl-CoA.

## Reactions and transport
1. NADH + Dihydroxyacetone phosphate + Hydrogen Ion => NAD + Glycerol 3-phosphate; enzyme: Glycerol-3-phosphate dehydrogenase [NAD(+)], cytoplasmic (GPD1)
2. Eicosanoyl-CoA + Glycerol 3-phosphate => Coenzyme A + LPA(20:0/0:0); enzyme: Dihydroxyacetone phosphate acyltransferase (GNPAT)
3. Transport: LPA(20:0/0:0) [Mitochondrial Outer Membrane] => LPA(20:0/0:0) [Endoplasmic Reticulum Membrane]
4. LPA(20:0/0:0) + Anteisopentadecanoyl-CoA => Coenzyme A + PA(20:0/a-15:0); enzyme: 1-acyl-sn-glycerol-3-phosphate acyltransferase alpha (AGPAT1)
5. PA(20:0/a-15:0) + Water => Phosphate + DG(20:0/a-15:0/0:0); enzyme: Lipin 1 (LPIN1)
6. Anteisoheneicosanoyl-CoA + DG(20:0/a-15:0/0:0) => Coenzyme A + TG(20:0/a-15:0/a-21:0); enzyme: Diacylglycerol O-acyltransferase 1 (DGAT1)

## Linked pathways
Glycolysis via Dihydroxyacetone phosphate

## Proteins
Glycerol-3-phosphate dehydrogenase [NAD(+)], cytoplasmic (GPD1, Q5EA88); Dihydroxyacetone phosphate acyltransferase (GNPAT, A4IF87); Lipin 1 (LPIN1, E1BPE8); Diacylglycerol O-acyltransferase 1 (DGAT1, Q8MK44); 1-acyl-sn-glycerol-3-phosphate acyltransferase alpha (AGPAT1, Q95JH2)

## Metabolites
Anteisoheneicosanoyl-CoA; Anteisopentadecanoyl-CoA; Coenzyme A; DG(20:0/a-15:0/0:0); Dihydroxyacetone phosphate; Eicosanoyl-CoA; Glycerol 3-phosphate; Hydrogen Ion; LPA(20:0/0:0); NAD; NADH; PA(20:0/a-15:0); Phosphate; TG(20:0/a-15:0/a-21:0); Water

## References
PMID 8944226, PMID 16305752, PMID 11860120, PMID 19393038, PMID 11827942, PMID 12077321